# Ascorbate and aldarate metabolism - Legionella pneumophila subsp. pneumophila HL06041035 (serogroup 1)
KEGG pathway lph00053
Organism: Legionella pneumophila subsp. pneumophila HL06041035 (serogroup 1) (Prokaryotes > Bacteria > other Gammaproteobacteria > Legionella)
Genes are placed on KEGG's reference pathway by orthology. The organism may not use every step.
Class: Metabolism > Carbohydrate metabolism

## UDP-GlcA/GalA biosynthesis, UDP-Glc => UDP-GlcA => UDP-GalA (module M00999, complete in this genome)
1) UDP-glucose => UDP-glucuronate. UDP-glucose + H2O + 2 NAD+ <=> UDP-glucuronate + 2 NADH + 2 H+ (R00286, EC 1.1.1.22). Catalysed by UDPglucose 6-dehydrogenase: ugd (LPV_1959).
2) UDP-glucuronate <=> UDP-D-galacturonate (R01385, EC 5.1.3.6). Catalysed by UDP-glucuronate 4-epimerase: LPV_1958.

## Modules complete in this genome
UDP-GlcA/GalA biosynthesis, UDP-Glc => UDP-GlcA => UDP-GalA (M00999)
